One subsystem of SRR9206171.asm1 (Gibbons-Lab/2021_microbiome_course_data), a genome-scale metabolic model of an organism or community that the file does not name: 4 reactions and 2 genes.
The model file names no subsystems; reactions are grouped by the subsystem or pathway that their identifiers have in BiGG, VMH, KEGG or MetaCyc, so a group may be only a fragment of its pathway.

- 5,6-Dihydrothymine + H2O => 3-Ureidoisobutyrate + H+ in the cytosol. Dihydropyrimidinase (dihydrothymine) (EC 3.5.2.2), encoded by k141_55_12.
- 3-Ureidoisobutyrate + H2O + 2 H+ => D-3-Amino-isobutanoate + CO2 + Ammonium in the cytosol. Beta-ureidopropionase (D-3-amino-isobutanoate forming), no gene assigned.
- 5,6-dihydrouracil + NADP+ <=> H+ + NADPH + Uracil in the cytosol. Dihydrouracil dehydrogenase (NADP) (EC 1.3.1.2), encoded by k141_55_8.
- 5,6-Dihydrothymine + NADP+ <=> H+ + NADPH + Thymine in the cytosol. Dihydrothymin dehydrogenase (NADP) (EC 1.3.1.2), encoded by k141_55_8.

Subsystem: Pyrimidine catabolism